One subsystem of Path2Models BMID000000141754, a genome-scale metabolic model of Aliivibrio salmonicida (strain LFI1238): 1 reaction and 1 gene.
The model assigns no subsystems; reactions are grouped by the KEGG pathway of their KEGG reaction, so a group may be only a fragment of its pathway. Arrows are two-way because the pipeline did not curate directions.

1. Phosphatidylcholine 2-acylhydrolase, EC 3.1.1.4
   arachidonate + 1-acylglycerophosphocholine <-> a 1,2-diacyl-sn-glycero-3-phosphocholine + H2O  (intracellular)
   Genes: VSAL_I1995

Subsystem: Arachidonic acid metabolism